SRR9206125.asm1 (Gibbons-Lab/2021_microbiome_course_data): Alginate biosynthesis
Organism: an organism or community that the file does not name
4 reactions and 2 genes.
The model file names no subsystems; reactions are grouped by the subsystem or pathway that their identifiers have in BiGG, VMH, KEGG or MetaCyc, so a group may be only a fragment of its pathway.

1. GDP mannose 6 dehydrogenase (GDPMANNDH)
   GDP-D-mannose + H2O + 2 Nicotinamide adenine dinucleotide -> GDP D mannuronate + 3 H+ + 2 Nicotinamide adenine dinucleotide - reduced  (cytosol)
   Genes: k141_71_51

2. Prealginate biosynthesis from KT2440 (PALGSKT)
   5 GDP D mannuronate [cytosol] + H2O [cytosol] -> 5 GDP [cytosol] + 5 H+ [periplasm] + Prealginate KT2440 beta 1 4 linked copolymers of beta D mannuronic acid 5 units [periplasm]

3. O Acetylation of Alginate  5 units   acetyl coa dependent (ALGAC5)
   5 Acetyl-CoA [cytosol] + Prealginate KT2440 beta 1 4 linked copolymers of beta D mannuronic acid 5 units [periplasm] -> Alginate 5 units of D mannuronate completelly acetylated [periplasm] + 5 Coenzyme A [cytosol]
   Genes: k141_18_162

4. Alginate secretion  AlgE dependent (ALGSex6)
   Alginate 5 units of D mannuronate completelly acetylated [periplasm] -> Alginate 5 units of D mannuronate completelly acetylated [extracellular space]

Genes: k141_18_162, k141_71_51